Citrate cycle (TCA cycle) - Shewanella sp. MR-7
KEGG pathway shm00020
Organism: Shewanella sp. MR-7 (Prokaryotes > Bacteria > other Gammaproteobacteria > Shewanella)
Genes are placed on KEGG's reference pathway by orthology. The organism may not use every step.
Class: Metabolism > Carbohydrate metabolism

The citrate cycle (TCA cycle, Krebs cycle) is an important aerobic pathway for the final steps of the oxidation of carbohydrates and fatty acids. The cycle starts with acetyl-CoA, the activated form of acetate, derived from glycolysis and pyruvate oxidation for carbohydrates and from beta oxidation of fatty acids. The two-carbon acetyl group in acetyl-CoA is transferred to the four-carbon compound of oxaloacetate to form the six-carbon compound of citrate. In a series of reactions two carbons in citrate are oxidized to CO2 and the reaction pathway supplies NADH for use in the oxidative phosphorylation and other metabolic processes. The pathway also supplies important precursor metabolites including 2-oxoglutarate. At the end of the cycle the remaining four-carbon part is transformed back to oxaloacetate. According to the genome sequence data, many organisms seem to lack genes for the full cycle, but contain genes for specific segments.

[Citrate cycle (TCA cycle, Krebs cycle) (module M00009, complete in this genome)]
1) Acetyl-CoA + Oxaloacetate <=> Citrate. Citrate + CoA <=> Acetyl-CoA + H2O + Oxaloacetate (R00351, EC 2.3.3.1). Catalysed by citrate synthase: Shewmr7_1705.
2) Citrate <=> Isocitrate. Citrate <=> cis-Aconitate + H2O (R01325, EC 4.2.1.3). Catalysed by aconitate hydratase 2 / 2-methylisocitrate dehydratase: Shewmr7_3592. Then: Isocitrate <=> cis-Aconitate + H2O (R01900, EC 4.2.1.3). Catalysed by aconitate hydratase 2 / 2-methylisocitrate dehydratase: Shewmr7_3592. Alternatively: Citrate <=> Isocitrate (R01324, EC 4.2.1.3). Catalysed by aconitate hydratase 2 / 2-methylisocitrate dehydratase: Shewmr7_3592.
3) Isocitrate => 2-Oxoglutarate. Isocitrate + NADP+ <=> Oxalosuccinate + NADPH + H+ (R01899, EC 1.1.1.42). Catalysed by isocitrate dehydrogenase: Shewmr7_1681. Then: Oxalosuccinate <=> 2-Oxoglutarate + CO2 (R00268, EC 1.1.1.42). Catalysed by isocitrate dehydrogenase: Shewmr7_1681. Alternatively: Isocitrate + NADP+ <=> 2-Oxoglutarate + CO2 + NADPH + H+ (R00267, EC 1.1.1.42). Catalysed by isocitrate dehydrogenase: Shewmr7_1681. Alternatively: Isocitrate + NAD+ <=> 2-Oxoglutarate + CO2 + NADH + H+ (R00709, EC 1.1.1.41). Catalysed by isocitrate dehydrogenase (NAD+): Shewmr7_2791.
4) 2-Oxoglutarate + Enzyme N6-(lipoyl)lysine => [Dihydrolipoyllysine-residue succinyltransferase] S-succinyldihydrolipoyllysine. 2-Oxoglutarate + Thiamin diphosphate <=> 3-Carboxy-1-hydroxypropyl-ThPP + CO2 (R00621, EC 1.2.4.2). Catalysed by 2-oxoglutarate dehydrogenase E1 component: Shewmr7_1710. Then: 3-Carboxy-1-hydroxypropyl-ThPP + Enzyme N6-(lipoyl)lysine <=> [Dihydrolipoyllysine-residue succinyltransferase] S-succinyldihydrolipoyllysine + Thiamin diphosphate (R03316, EC 1.2.4.2). Catalysed by 2-oxoglutarate dehydrogenase E1 component: Shewmr7_1710. Alternatively: 2-Oxoglutarate + Enzyme N6-(lipoyl)lysine <=> [Dihydrolipoyllysine-residue succinyltransferase] S-succinyldihydrolipoyllysine + CO2 (R01700, EC 1.2.4.2). Catalysed by 2-oxoglutarate dehydrogenase E1 component: Shewmr7_1710.
5) [Dihydrolipoyllysine-residue succinyltransferase] S-succinyldihydrolipoyllysine <=> Succinyl-CoA + Enzyme N6-(dihydrolipoyl)lysine. Succinyl-CoA + Enzyme N6-(dihydrolipoyl)lysine <=> CoA + [Dihydrolipoyllysine-residue succinyltransferase] S-succinyldihydrolipoyllysine (R02570, EC 2.3.1.61). Catalysed by 2-oxoglutarate dehydrogenase E2 component (dihydrolipoamide succinyltransferase): Shewmr7_1711.
6) Enzyme N6-(dihydrolipoyl)lysine <=> Enzyme N6-(lipoyl)lysine. Enzyme N6-(dihydrolipoyl)lysine + NAD+ <=> Enzyme N6-(lipoyl)lysine + NADH + H+ (R07618, EC 1.8.1.4). Catalysed by dihydrolipoyl dehydrogenase: Shewmr7_3597.
7) Succinyl-CoA <=> Succinate. ATP + Succinate + CoA <=> ADP + Orthophosphate + Succinyl-CoA (R00405, EC 6.2.1.5). Catalysed by succinyl-CoA synthetase alpha subunit: Shewmr7_1713; succinyl-CoA synthetase beta subunit: Shewmr7_1712.
8) Succinate <=> Fumarate. Quinone + Succinate <=> Hydroquinone + Fumarate (R02164, EC 1.3.5.1). Catalysed by succinate dehydrogenase flavoprotein subunit: Shewmr7_3621; succinate dehydrogenase flavoprotein subunit: Shewmr7_1708; succinate dehydrogenase iron-sulfur subunit: Shewmr7_1709; succinate dehydrogenase cytochrome b subunit: Shewmr7_1706; succinate dehydrogenase membrane anchor subunit: Shewmr7_1707; succinate dehydrogenase iron-sulfur subunit: Shewmr7_3620; succinate dehydrogenase subunit C: Shewmr7_3622, Shewmr7_3623.
9) Fumarate <=> (S)-Malate. (S)-Malate <=> Fumarate + H2O (R01082, EC 4.2.1.2). Catalysed by fumarate hydratase, class I: Shewmr7_2200.
10) (S)-Malate <=> Oxaloacetate. (S)-Malate + NAD+ <=> Oxaloacetate + NADH + H+ (R00342, EC 1.1.1.37). Catalysed by malate dehydrogenase: Shewmr7_0614.

[Pyruvate oxidation, pyruvate => acetyl-CoA (module M00307, complete in this genome)]
1) Pyruvate + Thiamin diphosphate => 2-(alpha-Hydroxyethyl)thiamine diphosphate. Pyruvate + Thiamin diphosphate <=> 2-(alpha-Hydroxyethyl)thiamine diphosphate + CO2 (R00014, EC 1.2.4.1). Catalysed by pyruvate dehydrogenase E1 component: Shewmr7_3599.
2) 2-(alpha-Hydroxyethyl)thiamine diphosphate + Enzyme N6-(lipoyl)lysine <=> [Dihydrolipoyllysine-residue acetyltransferase] S-acetyldihydrolipoyllysine + Thiamin diphosphate (R03270, EC 1.2.4.1). Catalysed by pyruvate dehydrogenase E1 component: Shewmr7_3599.
3) [Dihydrolipoyllysine-residue acetyltransferase] S-acetyldihydrolipoyllysine <=> Acetyl-CoA + Enzyme N6-(dihydrolipoyl)lysine. Acetyl-CoA + Enzyme N6-(dihydrolipoyl)lysine <=> CoA + [Dihydrolipoyllysine-residue acetyltransferase] S-acetyldihydrolipoyllysine (R02569, EC 2.3.1.12). Catalysed by pyruvate dehydrogenase E2 component (dihydrolipoyllysine-residue acetyltransferase): Shewmr7_3598.
* Alternative to steps 1-3: Pyruvate => Acetyl-CoA. Pyruvate + CoA + NAD+ <=> Acetyl-CoA + CO2 + NADH + H+ (R00209, EC 1.2.1.104). Catalysed by pyruvate dehydrogenase E1 component: Shewmr7_3599; dihydrolipoyl dehydrogenase: Shewmr7_3597; pyruvate dehydrogenase E2 component (dihydrolipoyllysine-residue acetyltransferase): Shewmr7_3598.
4) Enzyme N6-(dihydrolipoyl)lysine <=> Enzyme N6-(lipoyl)lysine. Reaction R07618 (Shewmr7_3597), as in step 6 of module M00009.

[Further reactions]
* Oxaloacetate => Phosphoenolpyruvate. ATP + Oxaloacetate <=> ADP + Phosphoenolpyruvate + CO2 (R00341, EC 4.1.1.49). Catalysed by phosphoenolpyruvate carboxykinase (ATP): Shewmr7_0147.
* Fumarate <=> Succinate. Succinate + 2 Ferricytochrome c <=> Fumarate + 2 Ferrocytochrome c (R13137, EC 1.3.2.4). Catalysed by fumarate reductase (cytochrome): Shewmr7_3215.

[Compounds on the reference map, across all species]
Pyruvate; Acetyl-CoA; 2-Oxoglutarate; Oxaloacetate; Succinate; Thiamin diphosphate; Phosphoenolpyruvate; Succinyl-CoA; Fumarate; (S)-Malate; Citrate; Isocitrate; cis-Aconitate; 2-(alpha-Hydroxyethyl)thiamine diphosphate; Oxalosuccinate; 3-Carboxy-1-hydroxypropyl-ThPP; Enzyme N6-(lipoyl)lysine; Enzyme N6-(dihydrolipoyl)lysine; [Dihydrolipoyllysine-residue succinyltransferase] S-succinyldihydrolipoyllysine; [Dihydrolipoyllysine-residue acetyltransferase] S-acetyldihydrolipoyllysine

[Modules complete in this genome]
* Citrate cycle, first carbon oxidation, oxaloacetate => 2-oxoglutarate (M00010)
* Citrate cycle, second carbon oxidation, 2-oxoglutarate => oxaloacetate (M00011)
* Gluconeogenesis, oxaloacetate => fructose-6P (M00003)
* Citrate cycle (TCA cycle, Krebs cycle) (M00009)
* Pyruvate oxidation, pyruvate => acetyl-CoA (M00307)
* Methylcitrate cycle (M00982)

[Related pathways]
* Glycolysis / Gluconeogenesis; Ascorbate and aldarate metabolism; Fatty acid biosynthesis; Fatty acid degradation; Oxidative phosphorylation; Arginine biosynthesis; Alanine, aspartate and glutamate metabolism; Valine, leucine and isoleucine degradation; Tyrosine metabolism; D-Amino acid metabolism; Glyoxylate and dicarboxylate metabolism
